Fatty acid metabolism - Shewanella baltica OS223
KEGG pathway sbp01212
Organism: Shewanella baltica OS223 (Prokaryotes > Bacteria > other Gammaproteobacteria > Shewanella)
Derived from the reference map by orthology, which does not show that the pathway is active here.
Class: Pathway map

Fatty acid biosynthesis, elongation (module M00083, complete in this genome):
(1) Acetyl-[acyl-carrier protein] + Malonyl-[acyl-carrier protein] => Acetoacetyl-[acp]. Acetyl-[acyl-carrier protein] + Malonyl-[acyl-carrier protein] <=> Acetoacetyl-[acp] + CO2 + Acyl-carrier protein (R04355, EC 2.3.1.179, 2.3.1.41). Catalysed by 3-oxoacyl-[acyl-carrier-protein] synthase I: Sbal223_0338, Sbal223_1613; 3-oxoacyl-[acyl-carrier-protein] synthase II: Sbal223_0335, Sbal223_2571.
(2) Acetoacetyl-[acp] => (3R)-3-Hydroxybutanoyl-[acyl-carrier protein]. (3R)-3-Hydroxybutanoyl-[acyl-carrier protein] + NADP+ <=> Acetoacetyl-[acp] + NADPH + H+ (R04533, EC 1.1.1.100). Catalysed by 3-oxoacyl-[acyl-carrier protein] reductase: Sbal223_0336, Sbal223_2573, Sbal223_2850, Sbal223_4155.
(3) (3R)-3-Hydroxybutanoyl-[acyl-carrier protein] => But-2-enoyl-[acyl-carrier protein]. (3R)-3-Hydroxybutanoyl-[acyl-carrier protein] <=> But-2-enoyl-[acyl-carrier protein] + H2O (R04428, EC 4.2.1.59). Catalysed by 3-hydroxyacyl-[acyl-carrier protein] dehydratase / trans-2-decenoyl-[acyl-carrier protein] isomerase: Sbal223_1779; 3-hydroxyacyl-[acyl-carrier-protein] dehydratase: Sbal223_2891.
(4) But-2-enoyl-[acyl-carrier protein] => Butyryl-[acp]. Butyryl-[acp] + NAD+ <=> But-2-enoyl-[acyl-carrier protein] + NADH + H+ (R04429, EC 1.3.1.9). Catalysed by enoyl-[acyl-carrier protein] reductase / trans-2-enoyl-CoA reductase (NAD+): Sbal223_2744.
(5) Butyryl-[acp] + Malonyl-[acyl-carrier protein] => 3-Oxohexanoyl-[acp]. Butyryl-[acp] + Malonyl-[acyl-carrier protein] <=> 3-Oxohexanoyl-[acp] + CO2 + Acyl-carrier protein (R04952, EC 2.3.1.179, 2.3.1.41). Catalysed by 3-oxoacyl-[acyl-carrier-protein] synthase I: Sbal223_0338, Sbal223_1613; 3-oxoacyl-[acyl-carrier-protein] synthase II: Sbal223_0335, Sbal223_2571.
(6) 3-Oxohexanoyl-[acp] => (3R)-3-Hydroxyhexanoyl-[acyl-carrier protein]. (3R)-3-Hydroxyhexanoyl-[acyl-carrier protein] + NADP+ <=> 3-Oxohexanoyl-[acp] + NADPH + H+ (R04953, EC 1.1.1.100). Catalysed by 3-oxoacyl-[acyl-carrier protein] reductase: Sbal223_0336, Sbal223_2573, Sbal223_2850, Sbal223_4155.
(7) (3R)-3-Hydroxyhexanoyl-[acyl-carrier protein] => trans-Hex-2-enoyl-[acp]. (3R)-3-Hydroxyhexanoyl-[acyl-carrier protein] <=> trans-Hex-2-enoyl-[acp] + H2O (R04954, EC 4.2.1.59). Catalysed by 3-hydroxyacyl-[acyl-carrier protein] dehydratase / trans-2-decenoyl-[acyl-carrier protein] isomerase: Sbal223_1779; 3-hydroxyacyl-[acyl-carrier-protein] dehydratase: Sbal223_2891.
(8) trans-Hex-2-enoyl-[acp] => Hexanoyl-[acp]. Hexanoyl-[acp] + NAD+ <=> trans-Hex-2-enoyl-[acp] + NADH + H+ (R04955, EC 1.3.1.9). Catalysed by enoyl-[acyl-carrier protein] reductase / trans-2-enoyl-CoA reductase (NAD+): Sbal223_2744.
(9) Hexanoyl-[acp] + Malonyl-[acyl-carrier protein] => 3-Oxooctanoyl-[acp]. Hexanoyl-[acp] + Malonyl-[acyl-carrier protein] <=> 3-Oxooctanoyl-[acp] + CO2 + Acyl-carrier protein (R04957, EC 2.3.1.179, 2.3.1.41). Catalysed by 3-oxoacyl-[acyl-carrier-protein] synthase I: Sbal223_0338, Sbal223_1613; 3-oxoacyl-[acyl-carrier-protein] synthase II: Sbal223_0335, Sbal223_2571.
(10) 3-Oxooctanoyl-[acp] => (3R)-3-Hydroxyoctanoyl-[acyl-carrier protein]. (3R)-3-Hydroxyoctanoyl-[acyl-carrier protein] + NADP+ <=> 3-Oxooctanoyl-[acp] + NADPH + H+ (R04536, EC 1.1.1.100). Catalysed by 3-oxoacyl-[acyl-carrier protein] reductase: Sbal223_0336, Sbal223_2573, Sbal223_2850, Sbal223_4155.
(11) (3R)-3-Hydroxyoctanoyl-[acyl-carrier protein] => trans-Oct-2-enoyl-[acp]. (3R)-3-Hydroxyoctanoyl-[acyl-carrier protein] <=> trans-Oct-2-enoyl-[acp] + H2O (R04537, EC 4.2.1.59). Catalysed by 3-hydroxyacyl-[acyl-carrier protein] dehydratase / trans-2-decenoyl-[acyl-carrier protein] isomerase: Sbal223_1779; 3-hydroxyacyl-[acyl-carrier-protein] dehydratase: Sbal223_2891.
(12) trans-Oct-2-enoyl-[acp] => Octanoyl-[acp]. Octanoyl-[acp] + NAD+ <=> trans-Oct-2-enoyl-[acp] + NADH + H+ (R04958, EC 1.3.1.9). Catalysed by enoyl-[acyl-carrier protein] reductase / trans-2-enoyl-CoA reductase (NAD+): Sbal223_2744.
(13) Octanoyl-[acp] + Malonyl-[acyl-carrier protein] => 3-Oxodecanoyl-[acp]. Octanoyl-[acp] + Malonyl-[acyl-carrier protein] <=> 3-Oxodecanoyl-[acp] + CO2 + Acyl-carrier protein (R04960, EC 2.3.1.179, 2.3.1.41). Catalysed by 3-oxoacyl-[acyl-carrier-protein] synthase I: Sbal223_0338, Sbal223_1613; 3-oxoacyl-[acyl-carrier-protein] synthase II: Sbal223_0335, Sbal223_2571.
(14) 3-Oxodecanoyl-[acp] => (3R)-3-Hydroxydecanoyl-[acyl-carrier protein]. (3R)-3-Hydroxydecanoyl-[acyl-carrier protein] + NADP+ <=> 3-Oxodecanoyl-[acp] + NADPH (R04534, EC 1.1.1.100). Catalysed by 3-oxoacyl-[acyl-carrier protein] reductase: Sbal223_0336, Sbal223_2573, Sbal223_2850, Sbal223_4155.
(15) (3R)-3-Hydroxydecanoyl-[acyl-carrier protein] => trans-Dec-2-enoyl-[acp]. (3R)-3-Hydroxydecanoyl-[acyl-carrier protein] <=> trans-Dec-2-enoyl-[acp] + H2O (R04535, EC 4.2.1.59). Catalysed by 3-hydroxyacyl-[acyl-carrier protein] dehydratase / trans-2-decenoyl-[acyl-carrier protein] isomerase: Sbal223_1779; 3-hydroxyacyl-[acyl-carrier-protein] dehydratase: Sbal223_2891.
(16) trans-Dec-2-enoyl-[acp] => Decanoyl-[acp]. Decanoyl-[acp] + NAD+ <=> trans-Dec-2-enoyl-[acp] + NADH + H+ (R04961, EC 1.3.1.9). Catalysed by enoyl-[acyl-carrier protein] reductase / trans-2-enoyl-CoA reductase (NAD+): Sbal223_2744.
(17) Decanoyl-[acp] + Malonyl-[acyl-carrier protein] => 3-Oxododecanoyl-[acp]. Decanoyl-[acp] + Malonyl-[acyl-carrier protein] <=> 3-Oxododecanoyl-[acp] + CO2 + Acyl-carrier protein (R04963, EC 2.3.1.179, 2.3.1.41). Catalysed by 3-oxoacyl-[acyl-carrier-protein] synthase I: Sbal223_0338, Sbal223_1613; 3-oxoacyl-[acyl-carrier-protein] synthase II: Sbal223_0335, Sbal223_2571.
(18) 3-Oxododecanoyl-[acp] => (3R)-3-Hydroxydodecanoyl-[acyl-carrier protein]. (3R)-3-Hydroxydodecanoyl-[acyl-carrier protein] + NADP+ <=> 3-Oxododecanoyl-[acp] + NADPH + H+ (R04964, EC 1.1.1.100). Catalysed by 3-oxoacyl-[acyl-carrier protein] reductase: Sbal223_0336, Sbal223_2573, Sbal223_2850, Sbal223_4155.
(19) (3R)-3-Hydroxydodecanoyl-[acyl-carrier protein] => trans-Dodec-2-enoyl-[acp]. (3R)-3-Hydroxydodecanoyl-[acyl-carrier protein] <=> trans-Dodec-2-enoyl-[acp] + H2O (R04965, EC 4.2.1.59). Catalysed by 3-hydroxyacyl-[acyl-carrier protein] dehydratase / trans-2-decenoyl-[acyl-carrier protein] isomerase: Sbal223_1779; 3-hydroxyacyl-[acyl-carrier-protein] dehydratase: Sbal223_2891.
(20) trans-Dodec-2-enoyl-[acp] => Dodecanoyl-[acyl-carrier protein]. Dodecanoyl-[acyl-carrier protein] + NAD+ <=> trans-Dodec-2-enoyl-[acp] + NADH + H+ (R04724, EC 1.3.1.9). Catalysed by enoyl-[acyl-carrier protein] reductase / trans-2-enoyl-CoA reductase (NAD+): Sbal223_2744.
(21) Dodecanoyl-[acyl-carrier protein] + Malonyl-[acyl-carrier protein] => 3-Oxotetradecanoyl-[acp]. Dodecanoyl-[acyl-carrier protein] + Malonyl-[acyl-carrier protein] <=> 3-Oxotetradecanoyl-[acp] + CO2 + Acyl-carrier protein (R04726, EC 2.3.1.179, 2.3.1.41). Catalysed by 3-oxoacyl-[acyl-carrier-protein] synthase I: Sbal223_0338, Sbal223_1613; 3-oxoacyl-[acyl-carrier-protein] synthase II: Sbal223_0335, Sbal223_2571.
(22) 3-Oxotetradecanoyl-[acp] => (3R)-3-Hydroxytetradecanoyl-[acyl-carrier protein]. (3R)-3-Hydroxytetradecanoyl-[acyl-carrier protein] + NADP+ <=> 3-Oxotetradecanoyl-[acp] + NADPH + H+ (R04566, EC 1.1.1.100). Catalysed by 3-oxoacyl-[acyl-carrier protein] reductase: Sbal223_0336, Sbal223_2573, Sbal223_2850, Sbal223_4155.
(23) (3R)-3-Hydroxytetradecanoyl-[acyl-carrier protein] => trans-Tetradec-2-enoyl-[acp]. (3R)-3-Hydroxytetradecanoyl-[acyl-carrier protein] <=> trans-Tetradec-2-enoyl-[acp] + H2O (R04568, EC 4.2.1.59). Catalysed by 3-hydroxyacyl-[acyl-carrier protein] dehydratase / trans-2-decenoyl-[acyl-carrier protein] isomerase: Sbal223_1779; 3-hydroxyacyl-[acyl-carrier-protein] dehydratase: Sbal223_2891.
(24) trans-Tetradec-2-enoyl-[acp] => Tetradecanoyl-[acp]. Tetradecanoyl-[acp] + NAD+ <=> trans-Tetradec-2-enoyl-[acp] + NADH + H+ (R04966, EC 1.3.1.9). Catalysed by enoyl-[acyl-carrier protein] reductase / trans-2-enoyl-CoA reductase (NAD+): Sbal223_2744.
(25) Tetradecanoyl-[acp] + Malonyl-[acyl-carrier protein] => 3-Oxohexadecanoyl-[acp]. Tetradecanoyl-[acp] + Malonyl-[acyl-carrier protein] <=> 3-Oxohexadecanoyl-[acp] + CO2 + Acyl-carrier protein (R04968, EC 2.3.1.179, 2.3.1.41). Catalysed by 3-oxoacyl-[acyl-carrier-protein] synthase I: Sbal223_0338, Sbal223_1613; 3-oxoacyl-[acyl-carrier-protein] synthase II: Sbal223_0335, Sbal223_2571.
(26) 3-Oxohexadecanoyl-[acp] => (3R)-3-Hydroxypalmitoyl-[acyl-carrier protein]. (3R)-3-Hydroxypalmitoyl-[acyl-carrier protein] + NADP+ <=> 3-Oxohexadecanoyl-[acp] + NADPH + H+ (R04543, EC 1.1.1.100). Catalysed by 3-oxoacyl-[acyl-carrier protein] reductase: Sbal223_0336, Sbal223_2573, Sbal223_2850, Sbal223_4155.
(27) (3R)-3-Hydroxypalmitoyl-[acyl-carrier protein] => trans-Hexadec-2-enoyl-[acp]. (3R)-3-Hydroxypalmitoyl-[acyl-carrier protein] <=> trans-Hexadec-2-enoyl-[acp] + H2O (R04544, EC 4.2.1.59). Catalysed by 3-hydroxyacyl-[acyl-carrier protein] dehydratase / trans-2-decenoyl-[acyl-carrier protein] isomerase: Sbal223_1779; 3-hydroxyacyl-[acyl-carrier-protein] dehydratase: Sbal223_2891.
(28) trans-Hexadec-2-enoyl-[acp] => Hexadecanoyl-[acp]. Hexadecanoyl-[acp] + NAD+ <=> trans-Hexadec-2-enoyl-[acp] + NADH + H+ (R04969, EC 1.3.1.9). Catalysed by enoyl-[acyl-carrier protein] reductase / trans-2-enoyl-CoA reductase (NAD+): Sbal223_2744.

beta-Oxidation (module M00087, complete in this genome):
(1) Palmitoyl-CoA => trans-Hexadec-2-enoyl-CoA. Palmitoyl-CoA + FAD <=> trans-Hexadec-2-enoyl-CoA + FADH2 (R01279, EC 1.3.99.-). Catalysed by acyl-CoA dehydrogenase: Sbal223_2257, Sbal223_2319.
(2) trans-Hexadec-2-enoyl-CoA <=> (S)-3-Hydroxyhexadecanoyl-CoA. (S)-3-Hydroxyhexadecanoyl-CoA <=> trans-Hexadec-2-enoyl-CoA + H2O (R04738, EC 4.2.1.17). Catalysed by 3-hydroxyacyl-CoA dehydrogenase / enoyl-CoA hydratase / 3-hydroxybutyryl-CoA epimerase: Sbal223_1598; 3-hydroxyacyl-CoA dehydrogenase / enoyl-CoA hydratase / 3-hydroxybutyryl-CoA epimerase / enoyl-CoA isomerase: Sbal223_0020.
(3) (S)-3-Hydroxyhexadecanoyl-CoA <=> 3-Oxopalmitoyl-CoA. (S)-3-Hydroxyhexadecanoyl-CoA + NAD+ <=> 3-Oxopalmitoyl-CoA + NADH + H+ (R04737, EC 1.1.1.35). Catalysed by 3-hydroxyacyl-CoA dehydrogenase / enoyl-CoA hydratase / 3-hydroxybutyryl-CoA epimerase: Sbal223_1598; 3-hydroxyacyl-CoA dehydrogenase / enoyl-CoA hydratase / 3-hydroxybutyryl-CoA epimerase / enoyl-CoA isomerase: Sbal223_0020.
(4) 3-Oxopalmitoyl-CoA <=> Tetradecanoyl-CoA + Acetyl-CoA. Tetradecanoyl-CoA + Acetyl-CoA <=> CoA + 3-Oxopalmitoyl-CoA (R03991, EC 2.3.1.16). Catalysed by acetyl-CoA acyltransferase: Sbal223_0019, Sbal223_1597.
(5) Tetradecanoyl-CoA => trans-Tetradec-2-enoyl-CoA. Tetradecanoyl-CoA + FAD <=> trans-Tetradec-2-enoyl-CoA + FADH2 (R03990, EC 1.3.99.-). Catalysed by acyl-CoA dehydrogenase: Sbal223_2257, Sbal223_2319.
(6) trans-Tetradec-2-enoyl-CoA <=> (S)-3-Hydroxytetradecanoyl-CoA. (S)-3-Hydroxytetradecanoyl-CoA <=> trans-Tetradec-2-enoyl-CoA + H2O (R04740, EC 4.2.1.17). Catalysed by 3-hydroxyacyl-CoA dehydrogenase / enoyl-CoA hydratase / 3-hydroxybutyryl-CoA epimerase: Sbal223_1598; 3-hydroxyacyl-CoA dehydrogenase / enoyl-CoA hydratase / 3-hydroxybutyryl-CoA epimerase / enoyl-CoA isomerase: Sbal223_0020.
(7) (S)-3-Hydroxytetradecanoyl-CoA <=> 3-Oxotetradecanoyl-CoA. (S)-3-Hydroxytetradecanoyl-CoA + NAD+ <=> 3-Oxotetradecanoyl-CoA + NADH (R04739, EC 1.1.1.35). Catalysed by 3-hydroxyacyl-CoA dehydrogenase / enoyl-CoA hydratase / 3-hydroxybutyryl-CoA epimerase: Sbal223_1598; 3-hydroxyacyl-CoA dehydrogenase / enoyl-CoA hydratase / 3-hydroxybutyryl-CoA epimerase / enoyl-CoA isomerase: Sbal223_0020.
(8) 3-Oxotetradecanoyl-CoA <=> Lauroyl-CoA + Acetyl-CoA. Lauroyl-CoA + Acetyl-CoA <=> CoA + 3-Oxotetradecanoyl-CoA (R03858, EC 2.3.1.16). Catalysed by acetyl-CoA acyltransferase: Sbal223_0019, Sbal223_1597.
(9) Lauroyl-CoA => 2-trans-Dodecenoyl-CoA. Lauroyl-CoA + FAD <=> 2-trans-Dodecenoyl-CoA + FADH2 (R03857, EC 1.3.99.-). Catalysed by acyl-CoA dehydrogenase: Sbal223_2257, Sbal223_2319.
(10) 2-trans-Dodecenoyl-CoA <=> (S)-3-Hydroxydodecanoyl-CoA. (S)-3-Hydroxydodecanoyl-CoA <=> 2-trans-Dodecenoyl-CoA + H2O (R04170, EC 4.2.1.17). Catalysed by 3-hydroxyacyl-CoA dehydrogenase / enoyl-CoA hydratase / 3-hydroxybutyryl-CoA epimerase: Sbal223_1598; 3-hydroxyacyl-CoA dehydrogenase / enoyl-CoA hydratase / 3-hydroxybutyryl-CoA epimerase / enoyl-CoA isomerase: Sbal223_0020.
(11) (S)-3-Hydroxydodecanoyl-CoA <=> 3-Oxododecanoyl-CoA. (S)-3-Hydroxydodecanoyl-CoA + NAD+ <=> 3-Oxododecanoyl-CoA + NADH + H+ (R04741, EC 1.1.1.35). Catalysed by 3-hydroxyacyl-CoA dehydrogenase / enoyl-CoA hydratase / 3-hydroxybutyryl-CoA epimerase: Sbal223_1598; 3-hydroxyacyl-CoA dehydrogenase / enoyl-CoA hydratase / 3-hydroxybutyryl-CoA epimerase / enoyl-CoA isomerase: Sbal223_0020.
(12) 3-Oxododecanoyl-CoA <=> Decanoyl-CoA + Acetyl-CoA. Decanoyl-CoA + Acetyl-CoA <=> CoA + 3-Oxododecanoyl-CoA (R04742, EC 2.3.1.16). Catalysed by acetyl-CoA acyltransferase: Sbal223_0019, Sbal223_1597.
(13) Decanoyl-CoA => trans-Dec-2-enoyl-CoA. Decanoyl-CoA + FAD <=> trans-Dec-2-enoyl-CoA + FADH2 (R04754, EC 1.3.99.-). Catalysed by acyl-CoA dehydrogenase: Sbal223_2257, Sbal223_2319.
(14) trans-Dec-2-enoyl-CoA <=> (S)-Hydroxydecanoyl-CoA. (S)-Hydroxydecanoyl-CoA <=> trans-Dec-2-enoyl-CoA + H2O (R04744, EC 4.2.1.17). Catalysed by 3-hydroxyacyl-CoA dehydrogenase / enoyl-CoA hydratase / 3-hydroxybutyryl-CoA epimerase: Sbal223_1598; 3-hydroxyacyl-CoA dehydrogenase / enoyl-CoA hydratase / 3-hydroxybutyryl-CoA epimerase / enoyl-CoA isomerase: Sbal223_0020.
(15) (S)-Hydroxydecanoyl-CoA <=> 3-Oxodecanoyl-CoA. Reaction R04743. No gene is listed for this step.
(16) 3-Oxodecanoyl-CoA <=> Octanoyl-CoA + Acetyl-CoA. Octanoyl-CoA + Acetyl-CoA <=> CoA + 3-Oxodecanoyl-CoA (R03778, EC 2.3.1.16). Catalysed by acetyl-CoA acyltransferase: Sbal223_0019, Sbal223_1597.
(17) Octanoyl-CoA => trans-Oct-2-enoyl-CoA. Octanoyl-CoA + FAD <=> trans-Oct-2-enoyl-CoA + FADH2 (R03777, EC 1.3.99.-). Catalysed by acyl-CoA dehydrogenase: Sbal223_2257, Sbal223_2319.
(18) trans-Oct-2-enoyl-CoA <=> (S)-3-Hydroxyoctanoyl-CoA. (S)-3-Hydroxyoctanoyl-CoA <=> trans-Oct-2-enoyl-CoA + H2O (R04746, EC 4.2.1.17). Catalysed by 3-hydroxyacyl-CoA dehydrogenase / enoyl-CoA hydratase / 3-hydroxybutyryl-CoA epimerase: Sbal223_1598; 3-hydroxyacyl-CoA dehydrogenase / enoyl-CoA hydratase / 3-hydroxybutyryl-CoA epimerase / enoyl-CoA isomerase: Sbal223_0020.
(19) (S)-3-Hydroxyoctanoyl-CoA <=> 3-Oxooctanoyl-CoA. (S)-3-Hydroxyoctanoyl-CoA + NAD+ <=> 3-Oxooctanoyl-CoA + NADH + H+ (R04745, EC 1.1.1.35). Catalysed by 3-hydroxyacyl-CoA dehydrogenase / enoyl-CoA hydratase / 3-hydroxybutyryl-CoA epimerase: Sbal223_1598; 3-hydroxyacyl-CoA dehydrogenase / enoyl-CoA hydratase / 3-hydroxybutyryl-CoA epimerase / enoyl-CoA isomerase: Sbal223_0020.
(20) 3-Oxooctanoyl-CoA <=> Hexanoyl-CoA + Acetyl-CoA. Hexanoyl-CoA + Acetyl-CoA <=> CoA + 3-Oxooctanoyl-CoA (R04747, EC 2.3.1.16). Catalysed by acetyl-CoA acyltransferase: Sbal223_0019, Sbal223_1597.
(21) Hexanoyl-CoA => trans-Hex-2-enoyl-CoA. Hexanoyl-CoA + FAD <=> trans-Hex-2-enoyl-CoA + FADH2 (R04751, EC 1.3.99.-). Catalysed by acyl-CoA dehydrogenase: Sbal223_2257, Sbal223_2319.
(22) trans-Hex-2-enoyl-CoA <=> (S)-Hydroxyhexanoyl-CoA. (S)-Hydroxyhexanoyl-CoA <=> trans-Hex-2-enoyl-CoA + H2O (R04749, EC 4.2.1.17). Catalysed by 3-hydroxyacyl-CoA dehydrogenase / enoyl-CoA hydratase / 3-hydroxybutyryl-CoA epimerase: Sbal223_1598; 3-hydroxyacyl-CoA dehydrogenase / enoyl-CoA hydratase / 3-hydroxybutyryl-CoA epimerase / enoyl-CoA isomerase: Sbal223_0020.
(23) (S)-Hydroxyhexanoyl-CoA <=> 3-Oxohexanoyl-CoA. (S)-Hydroxyhexanoyl-CoA + NAD+ <=> 3-Oxohexanoyl-CoA + NADH + H+ (R04748, EC 1.1.1.35). Catalysed by 3-hydroxyacyl-CoA dehydrogenase / enoyl-CoA hydratase / 3-hydroxybutyryl-CoA epimerase: Sbal223_1598; 3-hydroxyacyl-CoA dehydrogenase / enoyl-CoA hydratase / 3-hydroxybutyryl-CoA epimerase / enoyl-CoA isomerase: Sbal223_0020.
(24) 3-Oxohexanoyl-CoA <=> Butanoyl-CoA + Acetyl-CoA. Acetyl-CoA + Butanoyl-CoA <=> CoA + 3-Oxohexanoyl-CoA (R01177, EC 2.3.1.16, 2.3.1.9). Catalysed by acetyl-CoA C-acetyltransferase: Sbal223_2856; acetyl-CoA acyltransferase: Sbal223_0019, Sbal223_1597.
(25) Butanoyl-CoA <=> Crotonoyl-CoA. Butanoyl-CoA + FAD <=> FADH2 + Crotonoyl-CoA (R01175, EC 1.3.99.-). Catalysed by acyl-CoA dehydrogenase: Sbal223_2257, Sbal223_2319.
(26) Crotonoyl-CoA <=> (S)-3-Hydroxybutanoyl-CoA. (S)-3-Hydroxybutanoyl-CoA <=> Crotonoyl-CoA + H2O (R03026, EC 4.2.1.17). Catalysed by 3-hydroxyacyl-CoA dehydrogenase / enoyl-CoA hydratase / 3-hydroxybutyryl-CoA epimerase: Sbal223_1598; 3-hydroxyacyl-CoA dehydrogenase / enoyl-CoA hydratase / 3-hydroxybutyryl-CoA epimerase / enoyl-CoA isomerase: Sbal223_0020.
(27) (S)-3-Hydroxybutanoyl-CoA <=> Acetoacetyl-CoA. (S)-3-Hydroxybutanoyl-CoA + NAD+ <=> Acetoacetyl-CoA + NADH + H+ (R01975, EC 1.1.1.35). Catalysed by 3-hydroxyacyl-CoA dehydrogenase / enoyl-CoA hydratase / 3-hydroxybutyryl-CoA epimerase: Sbal223_1598; 3-hydroxyacyl-CoA dehydrogenase / enoyl-CoA hydratase / 3-hydroxybutyryl-CoA epimerase / enoyl-CoA isomerase: Sbal223_0020.
(28) Acetoacetyl-CoA <=> Acetyl-CoA. 2 Acetyl-CoA <=> CoA + Acetoacetyl-CoA (R00238, EC 2.3.1.16, 2.3.1.9). Catalysed by acetyl-CoA C-acetyltransferase: Sbal223_2856; acetyl-CoA acyltransferase: Sbal223_0019, Sbal223_1597.

Fatty acid biosynthesis, initiation (module M00082, partly present):
(1) Acetyl-CoA => Malonyl-CoA. ATP + Acetyl-CoA + HCO3- <=> ADP + Orthophosphate + Malonyl-CoA (R00742, EC 6.4.1.2). Catalysed by acetyl-CoA carboxylase biotin carboxyl carrier protein: Sbal223_3799.
(2) Malonyl-CoA => Malonyl-[acyl-carrier protein]. Malonyl-CoA + Acyl-carrier protein <=> CoA + Malonyl-[acyl-carrier protein] (R01626, EC 2.3.1.39). Catalysed by [acyl-carrier-protein] S-malonyltransferase: Sbal223_2574.
(3) From the substrate of step 1: Acetyl-CoA => Acetyl-[acyl-carrier protein]. Reaction R01624. No gene is listed for this step.
(4) Acetyl-[acyl-carrier protein] + Malonyl-[acyl-carrier protein] => Acetoacetyl-[acp]. Reaction R04355 (Sbal223_0338, Sbal223_1613, Sbal223_0335, Sbal223_2571), as in step 1 of module M00083.
* Alternative to steps 3-4: Acetyl-CoA + Malonyl-[acyl-carrier protein] => Acetoacetyl-[acp]. Acetyl-CoA + Malonyl-[acyl-carrier protein] <=> Acetoacetyl-[acp] + CoA + CO2 (R10707, EC 2.3.1.180). Catalysed by 3-oxoacyl-[acyl-carrier-protein] synthase III: Sbal223_1715, Sbal223_2575.

Further reactions:
* Hexadecanoic acid => Palmitoyl-CoA. ATP + Hexadecanoic acid + CoA <=> AMP + Palmitoyl-CoA + Diphosphate (R01280, EC 6.2.1.3). Catalysed by long-chain-fatty-acid---CoA ligase: Sbal223_0077, Sbal223_0359, Sbal223_2428, Sbal223_3334.
* Hexadecanoyl-[acp] => 3-Oxostearoyl-[acp]. Hexadecanoyl-[acp] + Malonyl-[acyl-carrier protein] <=> 3-Oxostearoyl-[acp] + Acyl-carrier protein + CO2 (R07762, EC 2.3.1.179, 2.3.1.41). Catalysed by 3-oxoacyl-[acyl-carrier-protein] synthase I: Sbal223_0338, Sbal223_1613; 3-oxoacyl-[acyl-carrier-protein] synthase II: Sbal223_0335, Sbal223_2571.
* 3-Oxostearoyl-[acp] => (3R)-3-Hydroxyoctadecanoyl-[acyl-carrier protein]. 3-Oxostearoyl-[acp] + NADPH + H+ <=> (3R)-3-Hydroxyoctadecanoyl-[acyl-carrier protein] + NADP+ (R07763, EC 1.1.1.100). Catalysed by 3-oxoacyl-[acyl-carrier protein] reductase: Sbal223_0336, Sbal223_2573, Sbal223_2850, Sbal223_4155.
* (3R)-3-Hydroxyoctadecanoyl-[acyl-carrier protein] => (2E)-Octadecenoyl-[acp]. (3R)-3-Hydroxyoctadecanoyl-[acyl-carrier protein] <=> (2E)-Octadecenoyl-[acp] + H2O (R07764, EC 2.3.1.-, 4.2.1.-). Catalysed by 3-hydroxyacyl-[acyl-carrier-protein] dehydratase: Sbal223_2891.
* Links Stearoyl-CoA and Oleoyl-CoA. Stearoyl-CoA + 2 Ferrocytochrome b5 + Oxygen + 2 H+ <=> Oleoyl-CoA + 2 Ferricytochrome b5 + 2 H2O (R02222, EC 1.14.19.1). Catalysed by stearoyl-CoA desaturase (Delta-9 desaturase): Sbal223_4079.

Modules complete in this genome:
* beta-Oxidation, acyl-CoA synthesis (M00086)
* Fatty acid biosynthesis, elongation (M00083)
* beta-Oxidation (M00087)
